# Metabolic pathways - Acidobacterium capsulatum (part 5 of 7)
KEGG pathway aca01100
Organism: Acidobacterium capsulatum (Prokaryotes > Bacteria > Acidobacteriota > Acidobacterium)
Genes are placed on KEGG's reference pathway by orthology. The organism may not use every step.

Further reactions:
(3S)-3-Hydroxyadipyl-CoA <=> 3-Oxoadipyl-CoA. (3S)-3-Hydroxyadipyl-CoA + NAD+ <=> 3-Oxoadipyl-CoA + NADH + H+ (R06941, EC 1.1.1.157). Catalysed by 3-hydroxybutyryl-CoA dehydrogenase: mmgB (ACP_2967).
3-Oxoadipyl-CoA <=> Succinyl-CoA. Succinyl-CoA + Acetyl-CoA <=> CoA + 3-Oxoadipyl-CoA (R00829, EC 2.3.1.16). Catalysed by acetyl-CoA acyltransferase: ACP_2819.
3,4-Dihydroxy-L-phenylalanine <=> 4,5-seco-Dopa. 3,4-Dihydroxy-L-phenylalanine + Oxygen <=> 4,5-seco-Dopa (R08836, EC 1.13.11.-). Catalysed by 4,5-DOPA dioxygenase extradiol: ACP_3138.
3-Hydroxy-L-kynurenine <=> 3-Hydroxyanthranilate. 3-Hydroxy-L-kynurenine + H2O <=> 3-Hydroxyanthranilate + L-Alanine (R02668, EC 3.7.1.3). Catalysed by kynureninase: ACP_0174.
Oxaloacetate + Propanoyl-CoA <=> 2-Methylcitrate. 2-Methylcitrate + CoA <=> Propanoyl-CoA + Oxaloacetate + H2O (R00931, EC 2.3.3.5). Catalysed by 2-methylcitrate synthase: citZ.
(Z)-But-2-ene-1,2,3-tricarboxylate <=> (2S,3R)-3-Hydroxybutane-1,2,3-tricarboxylate. (2S,3R)-3-Hydroxybutane-1,2,3-tricarboxylate <=> (Z)-But-2-ene-1,2,3-tricarboxylate + H2O (R04425, EC 4.2.1.99). Catalysed by aconitate hydratase A / 2-methylisocitrate dehydratase: acnA.
L-Leucine <=> 4-Methyl-2-oxopentanoate. L-Leucine + 2-Oxoglutarate <=> 4-Methyl-2-oxopentanoate + L-Glutamate (R01090, EC 2.6.1.42). Catalysed by branched-chain amino acid aminotransferase: ilvE.
4-Methyl-2-oxopentanoate + Thiamin diphosphate <=> 3-Methyl-1-hydroxybutyl-ThPP + CO2 (R07601, EC 1.2.4.4). Catalysed by 2-oxoisovalerate dehydrogenase E1 component: ACP_3156.
3-Methyl-1-hydroxybutyl-ThPP + Enzyme N6-(lipoyl)lysine <=> [Dihydrolipoyllysine-residue (2-methylpropanoyl)transferase] S-(3-methylbutanoyl)dihydrolipoyllysine + Thiamin diphosphate (R07602, EC 1.2.4.4). Catalysed by 2-oxoisovalerate dehydrogenase E1 component: ACP_3156.
(S)-3-Hydroxy-3-methylglutaryl-CoA <=> Acetoacetate. (S)-3-Hydroxy-3-methylglutaryl-CoA <=> Acetyl-CoA + Acetoacetate (R01360, EC 4.1.3.4). Catalysed by hydroxymethylglutaryl-CoA lyase: ACP_1662.
GDP-mannose <=> GDP-L-galactose (R00889, EC 5.1.3.18). Catalysed by GDP-D-mannose 3', 5'-epimerase: ACP_0749.
5-Methyl-5,6,7,8-tetrahydromethanopterin + Coenzyme M => 2-(Methylthio)ethanesulfonate. 5-Methyl-5,6,7,8-tetrahydromethanopterin + Coenzyme M + 2 Sodium cation(side 1) <=> 5,6,7,8-Tetrahydromethanopterin + 2-(Methylthio)ethanesulfonate + 2 Sodium cation(side 2) (R04347, EC 7.2.1.4). Catalysed by tetrahydromethanopterin S-methyltransferase subunit A: ACP_1207.
N-Acetyl-L-citrulline <=> L-Citrulline. N-Acetyl-L-citrulline + H2O <=> Acetate + L-Citrulline (R09107, EC 3.5.1.16). Catalysed by acetylornithine deacetylase: ACP_0861.
Anthraniloyl-CoA <=> 2-Methylquinolin-4-ol. Anthraniloyl-CoA + 2 Malonyl-CoA <=> 2-Methylquinolin-4-ol + 3 CO2 + 3 CoA (R12049, EC 2.3.1.-). Catalysed by acyl carrier protein: acpP (ACP_1777).
Indoleglycerol phosphate <=> Indole. Indoleglycerol phosphate <=> Indole + D-Glyceraldehyde 3-phosphate (R02340, EC 4.2.1.20). Catalysed by tryptophan synthase alpha chain: trpA; tryptophan synthase beta chain: trpB.
Acetate <=> Acetyl-CoA. ATP + Acetate + CoA <=> AMP + Diphosphate + Acetyl-CoA (R00235, EC 6.2.1.1). Catalysed by acetyl-CoA synthetase: acsA (ACP_2811).
L-Gulonate <=> L-Gulono-1,4-lactone. L-Gulono-1,4-lactone + H2O <=> L-Gulonate (R02933, EC 3.1.1.17). Catalysed by gluconolactonase: gnl (ACP_0195).
5,10-Methylenetetrahydrofolate <=> 5-Methyltetrahydrofolate. 5-Methyltetrahydrofolate + NAD+ <=> 5,10-Methylenetetrahydrofolate + NADH + H+ (R07168, EC 1.5.1.54). Catalysed by methionine synthase / methylenetetrahydrofolate reductase (NADH): ACP_1004.
O-Phospho-L-serine <=> N-[(2S)-2-Amino-2-carboxyethyl]-L-glutamate. O-Phospho-L-serine + L-Glutamate <=> N-[(2S)-2-Amino-2-carboxyethyl]-L-glutamate + Orthophosphate (R11705, EC 2.5.1.140). Catalysed by N-(2-amino-2-carboxyethyl)-L-glutamate synthase: ACP_1153.
L-Tryptophan <=> Tryptamine. L-Tryptophan <=> Tryptamine + CO2 (R00685, EC 4.1.1.105, 4.1.1.28). Catalysed by aromatic-L-amino-acid/L-tryptophan decarboxylase: ddc (ACP_3028).
2-trans,6-trans-Farnesal <=> Farnesoic acid. 2-trans,6-trans-Farnesal + NAD+ + H2O <=> Farnesoic acid + NADH + H+ (R08146, EC 1.2.1.3). Catalysed by aldehyde dehydrogenase (NAD+): ACP_3483.
L-Histidine <=> Urocanate. L-Histidine <=> Urocanate + Ammonia (R01168, EC 4.3.1.3). Catalysed by histidine ammonia-lyase: hutH (ACP_3026).
N-Formimino-L-glutamate <=> L-Glutamate. 5-Formiminotetrahydrofolate + L-Glutamate <=> Tetrahydrofolate + N-Formimino-L-glutamate (R02287, EC 2.1.2.5). Catalysed by glutamate formiminotransferase / 5-formyltetrahydrofolate cyclo-ligase: ftcD (ACP_0519).
L-Threonine <=> 2-Oxobutanoate. L-Threonine <=> 2-Oxobutanoate + Ammonia (R00996, EC 4.3.1.19). Catalysed by threonine dehydratase: ilvA (ACP_1401).
(Gal)1 (GlcNAc)2 (S)1 <=> (Gal)1 (GlcNAc)1 (S)1. G13074 + H2O <=> G01391 + N-Acetyl-D-glucosamine (R07809, EC 3.2.1.52). Catalysed by hexosaminidase: ACP_0029, ACP_0036.
(Gal)1 (GlcNAc)2 (S)2 <=> (Gal)1 (GlcNAc)1 (S)1. G13073 + H2O <=> G01391 + N-Acetyl-D-glucosamine 6-sulfate (R07810, EC 3.2.1.52). Catalysed by hexosaminidase: ACP_0029, ACP_0036.
7,8-Dihydroneopterin 3'-triphosphate <=> 6-Pyruvoyltetrahydropterin. 7,8-Dihydroneopterin 3'-triphosphate <=> 6-Pyruvoyltetrahydropterin + Triphosphate (R04286, EC 4.2.3.12). Catalysed by 6-pyruvoyltetrahydropterin/6-carboxytetrahydropterin synthase: ACP_2697.
L-Tyrosine <=> Tyramine. L-Tyrosine <=> Tyramine + CO2 (R00736, EC 4.1.1.25, 4.1.1.28). Catalysed by aromatic-L-amino-acid/L-tryptophan decarboxylase: ddc; tyrosine decarboxylase / aspartate 1-decarboxylase: ACP_2295.
Ammonia <=> L-Glutamine. ATP + L-Glutamate + Ammonia <=> ADP + Orthophosphate + L-Glutamine (R00253, EC 6.3.1.2). Catalysed by glutamine synthetase: ACP_0595, ACP_1250.
(2R)-3-Sulfolactate <=> 3-Sulfopyruvate. (2R)-3-Sulfolactate + NAD+ <=> 3-Sulfopyruvate + NADH + H+ (R07136, EC 1.1.1.37). Catalysed by malate dehydrogenase: mdh.
L-Arginine <=> L-Ornithine + Urea. L-Arginine + H2O <=> L-Ornithine + Urea (R00551, EC 3.5.3.1). Catalysed by arginase: rocF (ACP_2205).
Propanoyl-CoA <=> Propenoyl-CoA. Electron-transferring flavoprotein + Propanoyl-CoA <=> Reduced electron-transferring flavoprotein + Propenoyl-CoA (R04432, EC 1.3.8.1). Catalysed by butyryl-CoA dehydrogenase: ACP_2397.
L-Ribulose 5-phosphate <=> D-Xylulose 5-phosphate (R05850, EC 5.1.3.4). Catalysed by L-ribulose-5-phosphate 4-epimerase: ACP_2791.
L-Serine <=> Pyruvate. L-Serine <=> Pyruvate + Ammonia (R00220, EC 4.3.1.17, 4.3.1.19). Catalysed by L-serine dehydratase: sdaA (ACP_2311); threonine dehydratase: ilvA.
3-Aminopropanal <=> beta-Alanine. 3-Aminopropanal + NAD+ + H2O <=> beta-Alanine + NADH + H+ (R00904, EC 1.2.1.3). Catalysed by aldehyde dehydrogenase (NAD+): ACP_3483.
L-Histidine <=> Hercynine. L-Histidine + 3 S-Adenosyl-L-methionine + H+ <=> Hercynine + 3 S-Adenosyl-L-homocysteine (R01169, EC 2.1.1.44). Catalysed by L-histidine Nalpha-methyltransferase: ACP_1953.
UDP-N-acetyl-alpha-D-glucosamine <=> UDP-N-acetyl-2-amino-2-deoxy-D-glucuronate. UDP-N-acetyl-alpha-D-glucosamine + 2 NAD+ + H2O <=> UDP-N-acetyl-2-amino-2-deoxy-D-glucuronate + 2 NADH + 2 H+ (R00421, EC 1.1.1.136). Catalysed by UDP-N-acetyl-D-glucosamine dehydrogenase: ACP_1491.
UDP-2-acetamido-2-deoxy-alpha-D-ribo-hex-3-uluronate <=> UDP-2-acetamido-3-amino-2,3-dideoxy-alpha-D-glucuronate. UDP-2-acetamido-2-deoxy-alpha-D-ribo-hex-3-uluronate + L-Glutamate <=> UDP-2-acetamido-3-amino-2,3-dideoxy-alpha-D-glucuronate + 2-Oxoglutarate (R10141, EC 2.6.1.98). Catalysed by UDP-2-acetamido-2-deoxy-ribo-hexuluronate aminotransferase: ACP_3532.
Rhamnosyl-N-acetyl-glucosaminyl-decaprenyl diphosphate + UDP-alpha-D-galactofuranose <=> Glycolipid 3. UDP-alpha-D-galactofuranose + Rhamnosyl-N-acetyl-glucosaminyl-decaprenyl diphosphate <=> UDP + Glycolipid 3 (R12078, EC 2.4.1.287). Catalysed by rhamnopyranosyl-N-acetylglucosaminyl-diphospho-decaprenol beta-1,3/1,4-galactofuranosyltransferase: ACP_0183.
Glycolipid 3 <=> Glycolipid 4. UDP-alpha-D-galactofuranose + Glycolipid 3 <=> UDP + Glycolipid 4 (R12079, EC 2.4.1.287). Catalysed by rhamnopyranosyl-N-acetylglucosaminyl-diphospho-decaprenol beta-1,3/1,4-galactofuranosyltransferase: ACP_0183.
1D-myo-Inositol 3-phosphate <=> myo-Inositol. 1D-myo-Inositol 3-phosphate + H2O <=> myo-Inositol + Orthophosphate (R01187, EC 3.1.3.25). Catalysed by myo-inositol-1(or 4)-monophosphatase: ACP_0947.
L-Arginine <=> Agmatine. L-Arginine <=> Agmatine + CO2 (R00566, EC 4.1.1.19). Catalysed by arginine decarboxylase: ACP_1744.
N4-Acetylaminobutanal <=> 4-Acetamidobutanoate. N4-Acetylaminobutanal + NAD+ + H2O <=> 4-Acetamidobutanoate + NADH + H+ (R05050, EC 1.2.1.3). Catalysed by aldehyde dehydrogenase (NAD+): ACP_3483.
5-Hydroxy-L-tryptophan <=> Serotonin. 5-Hydroxy-L-tryptophan <=> Serotonin + CO2 (R02701, EC 4.1.1.28). Catalysed by aromatic-L-amino-acid/L-tryptophan decarboxylase: ddc.
3,4-Dihydroxy-L-phenylalanine <=> Dopamine. 3,4-Dihydroxy-L-phenylalanine <=> Dopamine + CO2 (R02080, EC 4.1.1.28). Catalysed by aromatic-L-amino-acid/L-tryptophan decarboxylase: ddc.
1-Acyl-sn-glycerol 3-phosphate <=> Phosphatidate. Phosphatidate + CoA <=> 1-Acyl-sn-glycerol 3-phosphate + Acyl-CoA (R02241, EC 2.3.1.51). Catalysed by 1-acyl-sn-glycerol-3-phosphate acyltransferase: ACP_2170, ACP_3364.
Prephenate <=> 3-(4-Hydroxyphenyl)pyruvate. Prephenate + NAD+ <=> 3-(4-Hydroxyphenyl)pyruvate + CO2 + NADH + H+ (R01728, EC 1.3.1.12). Catalysed by prephenate dehydrogenase: ACP_1766.
Fe-coproporphyrin III <=> Heme. Fe-coproporphyrin III + 2 S-Adenosyl-L-methionine <=> Heme + 2 CO2 + 2 5'-Deoxyadenosine + 2 L-Methionine (R12002, EC 1.3.98.6). Catalysed by AdoMet-dependent heme synthase: ACP_2694.
L-Arogenate <=> L-Phenylalanine. L-Arogenate <=> L-Phenylalanine + H2O + CO2 (R00691, EC 4.2.1.51). Catalysed by prephenate dehydratase: ACP_0608.
Starch <=> D-Glucose 1-phosphate. Starch + Orthophosphate <=> Amylose + D-Glucose 1-phosphate (R02111, EC 2.4.1.1). Catalysed by glycogen phosphorylase: agpA (ACP_2293); 4-alpha-glucanotransferase: malQ (ACP_1061).
Thiosulfate <=> Tetrathionate. 2 Thiosulfate + 2 Ferricytochrome c <=> Tetrathionate + 2 Ferrocytochrome c (R00029, EC 1.8.2.2). Catalysed by thiosulfate dehydrogenase: ACP_0532, ACP_2403.
UDP-alpha-D-galactose <=> UDP-alpha-D-galactofuranose (R00505, EC 5.4.99.9). Catalysed by UDP-galactopyranose mutase: glf (ACP_0182).
Hexadecanoic acid <=> Palmitoyl-CoA. ATP + Hexadecanoic acid + CoA <=> AMP + Palmitoyl-CoA + Diphosphate (R01280, EC 6.2.1.3). Catalysed by long-chain-fatty-acid---CoA ligase: ACP_0820, ACP_2704.
Ubiquinone + NADH + H+ => Ubiquinol + NAD+. Ubiquinone + NADH + H+ + 4 H+ <=> Ubiquinol + NAD+ + 4 H+ (R11945, EC 7.1.1.2). Catalysed by NADH-quinone oxidoreductase subunit A: ACP_0296, ACP_2565; NADH-quinone oxidoreductase subunit B: ACP_0918, ACP_2566; NADH-quinone oxidoreductase subunit C: ACP_0295, ACP_2567; NADH-quinone oxidoreductase subunit D: ACP_0294, ACP_2568; NADH-quinone oxidoreductase subunit E: ACP_0292; NADH-quinone oxidoreductase subunit F: ACP_0291; NADH-quinone oxidoreductase subunit G: ACP_0290; NADH-quinone oxidoreductase subunit H: ACP_0289, ACP_2570; NADH-quinone oxidoreductase subunit I: nuoI (ACP_2569), ACP_3456; NADH-quinone oxidoreductase subunit J: ACP_0288, ACP_2571; NADH-quinone oxidoreductase subunit K: ACP_0287, ACP_2572; NADH-quinone oxidoreductase subunit L: ACP_0286, ACP_2573; NADH-quinone oxidoreductase subunit M: ACP_0285, ACP_2574, nuoM (ACP_2575); NADH-quinone oxidoreductase subunit N: ACP_0284, ACP_2576.
D-Ribose 5-phosphate <=> 5-Phospho-alpha-D-ribose 1-diphosphate. ATP + D-Ribose 5-phosphate <=> AMP + 5-Phospho-alpha-D-ribose 1-diphosphate (R01049, EC 2.7.6.1). Catalysed by ribose-phosphate pyrophosphokinase: ACP_2069.
D-Ribose 5-phosphate + D-Glyceraldehyde 3-phosphate + L-Glutamine <=> Pyridoxal phosphate. D-Ribose 5-phosphate + D-Glyceraldehyde 3-phosphate + L-Glutamine <=> Pyridoxal phosphate + L-Glutamate + 3 H2O + Orthophosphate (R10089, EC 4.3.3.6). Catalysed by pyridoxal 5'-phosphate synthase pdxS subunit: ACP_0459; pyridoxal 5'-phosphate synthase pdxT subunit: ACP_0458.
2-Oxoadipate <=> Glutaryl-CoA. 2-Oxoadipate + CoA + NAD+ <=> Glutaryl-CoA + CO2 + NADH + H+ (R01933, EC 1.2.1.-). Catalysed by dihydrolipoyl dehydrogenase: lpdA.
Malonyl-[acyl-carrier protein] + Hexadecanoyl-[acp] <=> 3-Oxostearoyl-[acp]. Hexadecanoyl-[acp] + Malonyl-[acyl-carrier protein] <=> 3-Oxostearoyl-[acp] + Acyl-carrier protein + CO2 (R07762, EC 2.3.1.179). Catalysed by 3-oxoacyl-[acyl-carrier-protein] synthase II: fabF.
3-Oxostearoyl-[acp] <=> (3R)-3-Hydroxyoctadecanoyl-[acyl-carrier protein]. 3-Oxostearoyl-[acp] + NADPH + H+ <=> (3R)-3-Hydroxyoctadecanoyl-[acyl-carrier protein] + NADP+ (R07763, EC 1.1.1.100). Catalysed by 3-oxoacyl-[acyl-carrier protein] reductase: ACP_1727, ACP_1792, ACP_2458, fabG, ACP_3397.
(3R)-3-Hydroxyoctadecanoyl-[acyl-carrier protein] <=> (2E)-Octadecenoyl-[acp]. (3R)-3-Hydroxyoctadecanoyl-[acyl-carrier protein] <=> (2E)-Octadecenoyl-[acp] + H2O (R07764, EC 2.3.1.-, 4.2.1.-). Catalysed by 3-hydroxyacyl-[acyl-carrier-protein] dehydratase: fabZ.
(2E)-Octadecenoyl-[acp] <=> Octadecanoyl-[acyl-carrier protein]. (2E)-Octadecenoyl-[acp] + NADH + H+ <=> Octadecanoyl-[acyl-carrier protein] + NAD+ (R07765, EC 1.3.1.9). Catalysed by enoyl-[acyl-carrier protein] reductase I: fabI.
Retinol <=> Retinal. Retinol + NAD+ <=> Retinal + NADH + H+ (R02124, EC 1.1.1.1). Catalysed by alcohol dehydrogenase, propanol-preferring: ACP_0589, adh (ACP_3493).
CoA <=> Acyl-carrier protein. CoA + Apo-[acyl-carrier protein] <=> Adenosine 3',5'-bisphosphate + Acyl-carrier protein (R01625, EC 2.7.8.-). Catalysed by 4'-phosphopantetheinyl transferase: mtaA (ACP_1165), ACP_1492.
Pantetheine 4'-phosphate <=> Dephospho-CoA. Dephospho-CoA + H2O <=> Pantetheine 4'-phosphate + AMP (R03036, EC 3.6.1.9). Catalysed by nucleoside triphosphate diphosphatase: ACP_0171.
Acetoacetyl-CoA <=> Acetoacetate. Succinyl-CoA + Acetoacetate <=> Succinate + Acetoacetyl-CoA (R00410, EC 2.8.3.5). Catalysed by 3-oxoacid CoA-transferase subunit A: ACP_0927; 3-oxoacid CoA-transferase subunit B: dxnH (ACP_0929).
Acetoacetyl-CoA <=> (S)-3-Hydroxybutanoyl-CoA. (S)-3-Hydroxybutanoyl-CoA + NADP+ <=> Acetoacetyl-CoA + NADPH + H+ (R01976, EC 1.1.1.157). Catalysed by 3-hydroxybutyryl-CoA dehydrogenase: mmgB.
3-Oxopropanoate <=> beta-Alanine. beta-Alanine + 2-Oxoglutarate <=> 3-Oxopropanoate + L-Glutamate (R00908, EC 2.6.1.19). Catalysed by 4-aminobutyrate aminotransferase: ACP_2217.
Propanoyl-CoA <=> Propanoyl phosphate. Propanoyl-CoA + Orthophosphate <=> Propanoyl phosphate + CoA (R00921, EC 2.3.1.8). Catalysed by phosphate acetyltransferase: ACP_0481.
Propanoyl-CoA <=> 2-Methylacetoacetyl-CoA. Propanoyl-CoA + Acetyl-CoA <=> CoA + 2-Methylacetoacetyl-CoA (R00927, EC 2.3.1.16). Catalysed by acetyl-CoA acyltransferase: ACP_2819.
L-Glutamate <=> L-Glutamine. L-Glutamine + H2O <=> L-Glutamate + Ammonia (R00256, EC 3.5.1.2, 6.3.5.5). Catalysed by carbamoyl-phosphate synthase large subunit: carB; carbamoyl-phosphate synthase small subunit: carA; phosphoribosylformylglycinamidine synthase subunit PurQ / glutaminase: purQ.
L-Glutamate <=> D-Glutamate (R00260, EC 5.1.1.3). Catalysed by glutamate racemase: murI (ACP_1012).
L-Glutamate <=> (S)-1-Pyrroline-5-carboxylate. (S)-1-Pyrroline-5-carboxylate + NAD+ + 2 H2O <=> L-Glutamate + NADH + H+ (R00707, EC 1.2.1.88). Catalysed by 1-pyrroline-5-carboxylate dehydrogenase: pruA.
2-Oxoglutarate <=> L-Glutamate. L-Glutamate + NAD+ + H2O <=> 2-Oxoglutarate + Ammonia + NADH + H+ (R00243, EC 1.4.1.3). Catalysed by glutamate dehydrogenase (NAD(P)+): gdhA.
Glyoxylate <=> (4R)-4-Hydroxy-2-oxoglutarate. (4R)-4-Hydroxy-2-oxoglutarate <=> Pyruvate + Glyoxylate (R00471, EC 4.1.3.16). Catalysed by 4-hydroxy-2-oxoglutarate aldolase: ACP_0327.
(4R)-4-Hydroxy-2-oxoglutarate <=> L-erythro-4-Hydroxyglutamate. L-erythro-4-Hydroxyglutamate + 2-Oxoglutarate <=> (4R)-4-Hydroxy-2-oxoglutarate + L-Glutamate (R05052, EC 2.6.1.1). Catalysed by aspartate aminotransferase: aspC, ACP_3309.
L-erythro-4-Hydroxyglutamate <=> L-1-Pyrroline-3-hydroxy-5-carboxylate. L-1-Pyrroline-3-hydroxy-5-carboxylate + NAD+ + 2 H2O <=> L-erythro-4-Hydroxyglutamate + NADH + H+ (R04444, EC 1.2.1.88). Catalysed by 1-pyrroline-5-carboxylate dehydrogenase: pruA.
L-erythro-4-Hydroxyglutamate <=> L-1-Pyrroline-3-hydroxy-5-carboxylate. L-1-Pyrroline-3-hydroxy-5-carboxylate + NADP+ + 2 H2O <=> L-erythro-4-Hydroxyglutamate + NADPH + H+ (R04445, EC 1.2.1.88). Catalysed by 1-pyrroline-5-carboxylate dehydrogenase: pruA.
L-erythro-4-Hydroxyglutamate <=> L-4-Hydroxyglutamate semialdehyde. L-erythro-4-Hydroxyglutamate + NADH + H+ <=> L-4-Hydroxyglutamate semialdehyde + NAD+ + H2O (R05051, EC 1.2.1.88). Catalysed by 1-pyrroline-5-carboxylate dehydrogenase: pruA.
Glycine <=> L-2-Amino-3-oxobutanoic acid. Acetyl-CoA + Glycine <=> CoA + L-2-Amino-3-oxobutanoic acid (R00371, EC 2.3.1.29). Catalysed by glycine C-acetyltransferase: bioF (ACP_1916).
Glycine <=> L-Threonine. L-Threonine <=> Glycine + Acetaldehyde (R00751, EC 4.1.2.48). Catalysed by threonine aldolase: ltaE (ACP_0847).
L-Threonine <=> L-2-Amino-3-oxobutanoic acid. L-Threonine + NAD+ <=> L-2-Amino-3-oxobutanoic acid + NADH + H+ (R01465, EC 1.1.1.103). Catalysed by threonine 3-dehydrogenase: tdh (ACP_2796).
Acetate <=> Acetyl adenylate. ATP + Acetate <=> Diphosphate + Acetyl adenylate (R00316, EC 6.2.1.1). Catalysed by acetyl-CoA synthetase: acsA.
Acetyl adenylate <=> Acetyl-CoA. Acetyl adenylate + CoA <=> AMP + Acetyl-CoA (R00236, EC 6.2.1.1). Catalysed by acetyl-CoA synthetase: acsA.
Acetaldehyde <=> Acetate. Acetaldehyde + NAD+ + H2O <=> Acetate + NADH + H+ (R00710, EC 1.2.1.3). Catalysed by aldehyde dehydrogenase (NAD+): ACP_3483.
alpha-D-Ribose 1,2-cyclic phosphate 5-phosphate <=> D-Ribose 1,5-bisphosphate. alpha-D-Ribose 1,2-cyclic phosphate 5-phosphate + H2O <=> D-Ribose 1,5-bisphosphate (R10205, EC 3.1.4.55). Catalysed by phosphoribosyl 1,2-cyclic phosphate phosphodiesterase: ACP_3353.
Acetyl phosphate <=> Acetate. Acetyl phosphate + H2O <=> Acetate + Orthophosphate (R00317, EC 3.6.1.7). Catalysed by acylphosphatase: ACP_2872.
L-Cysteate <=> 3-Sulfopyruvate. L-Cysteate + 2-Oxoglutarate <=> 3-Sulfopyruvate + L-Glutamate (R02433, EC 2.6.1.1). Catalysed by aspartate aminotransferase: aspC, ACP_3309.
D-Alanine <=> D-Alanyl-D-alanine. ATP + 2 D-Alanine <=> ADP + Orthophosphate + D-Alanyl-D-alanine (R01150, EC 6.3.2.4). Catalysed by D-alanine-D-alanine ligase: ACP_2209.
Pyruvate <=> Acetate. Pyruvate + Ubiquinone + H2O <=> Acetate + Ubiquinol + CO2 (R03145, EC 1.2.5.1). Catalysed by pyruvate dehydrogenase (quinone): ACP_3090.
3-Sulfinylpyruvate <=> 3-Sulfino-L-alanine. 3-Sulfino-L-alanine + 2-Oxoglutarate <=> 3-Sulfinylpyruvate + L-Glutamate (R02619, EC 2.6.1.1). Catalysed by aspartate aminotransferase: aspC, ACP_3309.
L-Cysteine + [Enzyme]-cysteine <=> [Enzyme]-S-sulfanylcysteine. [Enzyme]-cysteine + L-Cysteine <=> [Enzyme]-S-sulfanylcysteine + L-Alanine (R07460, EC 2.8.1.7). Catalysed by cysteine desulfurase: icsS1 (ACP_1610), icsS2 (ACP_2544), dndA (ACP_3187).
Mercaptopyruvate <=> L-Cysteine. L-Cysteine + 2-Oxoglutarate <=> Mercaptopyruvate + Glutamate (R00896, EC 2.6.1.1). Catalysed by aspartate aminotransferase: aspC, ACP_3309.
Phosphoenolpyruvate <=> Pyruvate. Nucleoside triphosphate + Pyruvate <=> NDP + Phosphoenolpyruvate (R02320, EC 2.7.1.40). Catalysed by pyruvate kinase: pyk.
Oxaloacetate <=> L-Aspartate. L-Aspartate + H2O + Oxygen <=> Oxaloacetate + Ammonia + Hydrogen peroxide (R00357, EC 1.4.3.16). Catalysed by L-aspartate oxidase: nadB.
2-Oxoglutarate <=> Succinyl-CoA. 2-Oxoglutarate + CoA + NAD+ <=> Succinyl-CoA + CO2 + NADH + H+ (R08549, EC 1.2.1.105). Catalysed by 2-oxoglutarate dehydrogenase E1 component: sucA; dihydrolipoyl dehydrogenase: lpdA.
D-Glutamate <=> D-Glutamine. D-Glutamine + H2O <=> D-Glutamate + Ammonia (R01579, EC 3.5.1.2). Catalysed by phosphoribosylformylglycinamidine synthase subunit PurQ / glutaminase: purQ.
2-Methylpropanoyl-CoA <=> 2-Methylprop-2-enoyl-CoA. 2-Methylpropanoyl-CoA + Acceptor <=> 2-Methylprop-2-enoyl-CoA + Reduced acceptor (R02661, EC 1.3.8.1). Catalysed by butyryl-CoA dehydrogenase: ACP_2397.
(S)-Methylmalonate semialdehyde <=> Methylmalonate. (S)-Methylmalonate semialdehyde + NAD+ + H2O <=> Methylmalonate + NADH + H+ (R03869, EC 1.2.1.3). Catalysed by aldehyde dehydrogenase (NAD+): ACP_3483.
Phenylpyruvate <=> 2-Hydroxyphenylacetate. Phenylpyruvate + Oxygen <=> 2-Hydroxyphenylacetate + CO2 (R01372, EC 1.13.11.27). Catalysed by 4-hydroxyphenylpyruvate dioxygenase: hppD.
3-Fumarylpyruvate <=> Fumarate + Pyruvate. 3-Fumarylpyruvate + H2O <=> Fumarate + Pyruvate (R01085, EC 3.7.1.5). Catalysed by acylpyruvate hydrolase: ACP_3284.
L-Phenylalanine <=> 2-Phenylacetamide. L-Phenylalanine + Oxygen <=> 2-Phenylacetamide + CO2 (R00698, EC 1.11.1.21). Catalysed by catalase-peroxidase: katG (ACP_0213).
L-Phenylalanine <=> Phenethylamine. L-Phenylalanine <=> Phenethylamine + CO2 (R00699, EC 4.1.1.28). Catalysed by aromatic-L-amino-acid/L-tryptophan decarboxylase: ddc.
L-Phenylalanine <=> L-Tyrosine. Tetrahydrobiopterin + L-Phenylalanine + Oxygen <=> Dihydrobiopterin + L-Tyrosine + H2O (R01795, EC 1.14.16.1). Catalysed by phenylalanine-4-hydroxylase: phhA (ACP_3318).
Mandelonitrile <=> Prunasin. Prunasin + H2O <=> Mandelonitrile + D-Glucose (R02558, EC 3.2.1.21). Catalysed by beta-glucosidase: ACP_0020, bxlB1 (ACP_1071), ACP_2108, bxlB2 (ACP_2412), bxlB (ACP_2415), cbg-1 (ACP_2957).
Prunasin <=> Amygdalin. Prunasin + D-Glucose <=> Amygdalin + H2O (R02985, EC 3.2.1.21). Catalysed by beta-glucosidase: ACP_0020, bxlB1, ACP_2108, bxlB2, bxlB, cbg-1.
Isoquercitrin <=> Rutin. Rutin + H2O <=> Isoquercitrin + beta-L-Rhamnose (R13063, EC 3.2.1.40). Catalysed by alpha-L-rhamnosidase: ACP_0773, ACP_1931.
Quercetin <=> Isoquercitrin. Isoquercitrin + H2O <=> Quercetin + beta-D-Glucose (R13065, EC 3.2.1.21). Catalysed by beta-glucosidase: ACP_0020, bxlB1, ACP_2108, bxlB2, bxlB, cbg-1.
4-Coumaryl alcohol <=> p-Hydroxyphenyl lignin (R04007, EC 1.11.1.21). Catalysed by catalase-peroxidase: katG.
Coniferyl alcohol <=> Guaiacyl lignin (R02596, EC 1.11.1.21). Catalysed by catalase-peroxidase: katG.
Sinapyl alcohol <=> Syringyl lignin (R03919, EC 1.11.1.21). Catalysed by catalase-peroxidase: katG.
Itaconate <=> Itaconyl-CoA. ATP + Itaconate + CoA <=> ADP + Orthophosphate + Itaconyl-CoA (R02404, EC 6.2.1.5). Catalysed by succinyl-CoA synthetase alpha subunit: sucD; succinyl-CoA synthetase beta subunit: ACP_2612.
D-Fructose 6-phosphate <=> D-Fructose 1,6-bisphosphate. Diphosphate + D-Fructose 6-phosphate <=> Orthophosphate + D-Fructose 1,6-bisphosphate (R00764, EC 2.7.1.90). Catalysed by ATP-dependent phosphofructokinase / diphosphate-dependent phosphofructokinase: pfkA1.
D-Ribulose 5-phosphate <=> D-Ribulose. ATP + D-Ribulose <=> ADP + D-Ribulose 5-phosphate (R01526, EC 2.7.1.16). Catalysed by L-ribulokinase: araB (ACP_2787).
GTP <=> GMP. GTP + H2O <=> GMP + Diphosphate (R00426, EC 3.6.1.9). Catalysed by nucleoside triphosphate diphosphatase: ACP_0171.
GTP <=> Guanosine 3'-diphosphate 5'-triphosphate. ATP + GTP <=> AMP + Guanosine 3'-diphosphate 5'-triphosphate (R00429, EC 2.7.6.5). Catalysed by GTP diphosphokinase / guanosine-3',5'-bis(diphosphate) 3'-diphosphatase: ppGpp (ACP_2888).
Guanosine 3'-diphosphate 5'-triphosphate <=> Guanosine 3',5'-bis(diphosphate). Guanosine 3'-diphosphate 5'-triphosphate + H2O <=> Guanosine 3',5'-bis(diphosphate) + Orthophosphate (R03409, EC 3.6.1.11, 3.6.1.40). Catalysed by exopolyphosphatase / guanosine-5'-triphosphate,3'-diphosphate pyrophosphatase: ACP_3447.
Guanosine 3',5'-bis(diphosphate) <=> GDP. Guanosine 3',5'-bis(diphosphate) + H2O <=> GDP + Diphosphate (R00336, EC 3.1.7.2). Catalysed by GTP diphosphokinase / guanosine-3',5'-bis(diphosphate) 3'-diphosphatase: ppGpp.
GDP <=> GTP. GTP + Pyruvate <=> GDP + Phosphoenolpyruvate (R00430, EC 2.7.1.40). Catalysed by pyruvate kinase: pyk.
GTP <=> 3',5'-Cyclic GMP. GTP <=> 3',5'-Cyclic GMP + Diphosphate (R00434, EC 4.6.1.1). Catalysed by adenylate cyclase, class 2: cyaA (ACP_2984).
Guanine <=> GMP. GMP + Diphosphate <=> Guanine + 5-Phospho-alpha-D-ribose 1-diphosphate (R01229, EC 2.4.2.8). Catalysed by hypoxanthine phosphoribosyltransferase: hpt (ACP_0161).
Xanthine <=> Xanthosine 5'-phosphate. Xanthosine 5'-phosphate + Diphosphate <=> Xanthine + 5-Phospho-alpha-D-ribose 1-diphosphate (R02142, EC 2.4.2.8). Catalysed by hypoxanthine phosphoribosyltransferase: hpt.
Xanthosine <=> Xanthine. Xanthosine + Orthophosphate <=> Xanthine + alpha-D-Ribose 1-phosphate (R02297, EC 2.4.2.1). Catalysed by purine-nucleoside phosphorylase: punA.
dGTP <=> dGMP. dGTP + H2O <=> dGMP + Diphosphate (R01855, EC 3.6.1.-). Catalysed by XTP/dITP diphosphohydrolase: rdgB (ACP_0104).
dGTP <=> Deoxyguanosine. dGTP + H2O <=> Deoxyguanosine + Triphosphate (R01856, EC 3.1.5.1). Catalysed by dGTPase: ACP_1099.
Deoxyguanosine <=> Guanine. Deoxyguanosine + Orthophosphate <=> Guanine + 2-Deoxy-D-ribose 1-phosphate (R01969, EC 2.4.2.1). Catalysed by purine-nucleoside phosphorylase: punA.
Tetrahydrofolate <=> Folinic acid. Folinic acid + L-Glutamate <=> Tetrahydrofolate + N-Formyl-L-glutamate (R03189, EC 2.1.2.5). Catalysed by glutamate formiminotransferase / 5-formyltetrahydrofolate cyclo-ligase: ftcD.
Folinic acid <=> 5,10-Methenyltetrahydrofolate. ATP + Folinic acid + H+ <=> ADP + Orthophosphate + 5,10-Methenyltetrahydrofolate (R02301, EC 6.3.3.2). Catalysed by glutamate formiminotransferase / 5-formyltetrahydrofolate cyclo-ligase: ftcD.
Tetrahydrofolate <=> 10-Formyltetrahydrofolate. L-Methionyl-tRNA + 10-Formyltetrahydrofolate <=> Tetrahydrofolate + N-Formylmethionyl-tRNA (R03940, EC 2.1.2.9). Catalysed by methionyl-tRNA formyltransferase: fmt (ACP_3129).
Tetrahydrofolate <=> 5,10-Methenyltetrahydrofolate. 5'-Phosphoribosylglycinamide + 5,10-Methenyltetrahydrofolate + H2O <=> 5'-Phosphoribosyl-N-formylglycinamide + Tetrahydrofolate (R04326, EC 2.1.2.2). Catalysed by phosphoribosylglycinamide formyltransferase 1: purN.
Adenylyl sulfate <=> P1,P4-Bis(5'-adenosyl)tetraphosphate. Adenylyl sulfate + ATP <=> Sulfate + P1,P4-Bis(5'-adenosyl)tetraphosphate (R01618, EC 2.7.7.53). Catalysed by ATP adenylyltransferase: ACP_1780.
Adenosine <=> Adenine. Adenosine + Orthophosphate <=> Adenine + alpha-D-Ribose 1-phosphate (R01561, EC 2.4.2.1). Catalysed by purine-nucleoside phosphorylase: punA; purine-nucleoside/S-methyl-5'-thioadenosine phosphorylase / adenosine deaminase: ACP_1585.
AMP <=> Adenine. AMP + Diphosphate <=> Adenine + 5-Phospho-alpha-D-ribose 1-diphosphate (R00190, EC 2.4.2.7). Catalysed by adenine phosphoribosyltransferase: apt (ACP_2871).
P1,P4-Bis(5'-adenosyl)tetraphosphate <=> ADP. ADP + ATP <=> Orthophosphate + P1,P4-Bis(5'-adenosyl)tetraphosphate (R00126, EC 2.7.7.53). Catalysed by ATP adenylyltransferase: ACP_1780.
ATP <=> AMP. ATP + H2O <=> AMP + Diphosphate (R00087, EC 3.6.1.9). Catalysed by nucleoside triphosphate diphosphatase: ACP_0171.
ATP <=> 3',5'-Cyclic AMP. ATP <=> 3',5'-Cyclic AMP + Diphosphate (R00089, EC 4.6.1.1). Catalysed by adenylate cyclase, class 2: cyaA.
dATP <=> dADP. dATP + Pyruvate <=> dADP + Phosphoenolpyruvate (R01138, EC 2.7.1.40). Catalysed by pyruvate kinase: pyk.
dADP <=> dAMP. ATP + dAMP <=> ADP + dADP (R01547, EC 2.7.4.3). Catalysed by adenylate kinase: adk.
Deoxyadenosine <=> Deoxyinosine. Deoxyadenosine + H2O <=> Deoxyinosine + Ammonia (R02556, EC 3.5.4.4). Catalysed by adenosine deaminase: ACP_1968.
Deoxyadenosine <=> Adenine. Deoxyadenosine + Orthophosphate <=> Adenine + 2-Deoxy-D-ribose 1-phosphate (R02557, EC 2.4.2.1). Catalysed by purine-nucleoside phosphorylase: punA.
Dimethyl sulfone <=> Methanesulfonic acid. Dimethyl sulfone + 2 Reduced FMN + 2 Oxygen <=> Methanesulfonic acid + Formaldehyde + 2 FMN + 2 H2O (R10203, EC 1.14.14.35). Catalysed by dimethylsulfone monooxygenase: msuD (ACP_2062).
